One subsystem of AGORA2 Capnocytophaga ochracea F0287, a genome-scale metabolic model of Capnocytophaga ochracea F0287, version 2.01: 9 reactions and 11 genes.

- 5-amino-1-(5-phospho-D-ribosyl)imidazole-4-carboxylate + H+ => 5-amino-1-(5-phospho-D-ribosyl)imidazole + CO2 in the cytosol. 5aizc decarboxylase (EC 4.1.1.21), encoded by (HMPREF1977_RS06900 and HMPREF1977_RS02295) or HMPREF1977_RS06900 or HMPREF1977_RS02295.
- 5-Hydroxyisourate + H2O <=> 5-Hydroxy-2-oxo-4-ureido-2,5-dihydro-1H-imidazole-5-carboxylate + H+ in the cytosol. 5-Hydroxyisourate amidohydrolase, encoded by WP_002674025.1 or HMPREF1977_RS07260 or HMPREF1977_RS04675 or WP_002672852.1.
- H2O + IMP => Inosine + phosphate in the cytosol. 5-Nucleotidase (IMP) (EC 3.1.3.5, 3.1.3.99), encoded by HMPREF1977_RS01915 or HMPREF1977_RS01910.
- Inosine + phosphate <=> Hypoxanthine + alpha-D-Ribose 1-phosphate in the cytosol. Purine-Nucleoside Phosphorylase (Inosine) (EC 2.4.2.1, 2.4.2.15), encoded by (HMPREF1977_RS02715 or HMPREF1977_RS02120) or WP_002671979.1.
- Deoxyinosine + phosphate <=> 2-Deoxy-D-ribose 1-phosphate + Hypoxanthine in the cytosol. Purine-Nucleoside Phosphorylase (Deoxyinosine) (EC 2.4.2.1, 2.4.2.4), encoded by (HMPREF1977_RS02715 or HMPREF1977_RS02120) or WP_002671979.1.
- 2-deoxyadenosine + phosphate <=> 2-Deoxy-D-ribose 1-phosphate + Adenine in the cytosol. Purine-Nucleoside Phosphorylase (Deoxyadenosine) (EC 2.4.2.1), encoded by (HMPREF1977_RS02120 or HMPREF1977_RS02715) or WP_002671979.1.
- Deoxyguanosine + phosphate <=> 2-Deoxy-D-ribose 1-phosphate + Guanine in the cytosol. Purine-Nucleoside Phosphorylase (Deoxyguanosine) (EC 2.4.2.1, 2.4.2.4), encoded by (HMPREF1977_RS02120 or HMPREF1977_RS02715) or WP_002671979.1.
- Guanosine + phosphate <=> Guanine + alpha-D-Ribose 1-phosphate in the cytosol. Purine-Nucleoside Phosphorylase (Guanosine) (EC 2.4.2.1, 2.4.2.15), encoded by (HMPREF1977_RS02120 or HMPREF1977_RS02715) or WP_002671979.1.
- Nebularine + phosphate <=> Purine + alpha-D-Ribose 1-phosphate in the cytosol. Purine nucleoside:orthophosphate ribosyltransferase, encoded by WP_002671979.1.

Genes: HMPREF1977_RS06900, HMPREF1977_RS02295, WP_002674025.1, HMPREF1977_RS07260, HMPREF1977_RS04675, WP_002672852.1, HMPREF1977_RS01915, HMPREF1977_RS01910, WP_002671979.1, HMPREF1977_RS02120, HMPREF1977_RS02715

Subsystem: Purine catabolism